Model Exported from COBRA Toolbox (hongzhonglu/yeast_GEM_multi_omics_analysis): Galactose metabolism
Organism: Saccharomyces cerevisiae S288C
5 reactions and 2 genes.

1. UTP-glucose-1-phosphate uridylyltransferase
   D-glucose 1-phosphate + H+ + UTP <-> diphosphate + UDP-D-glucose  (cytoplasm)
   Genes: YHL012W or UGP1 [YKL035W]
   Note: MetaNetX ID curated (PR #220)

2. ATP:D-tagatose 6-phosphotransferase
   ATP + D-tagatose -> ADP + H+ + D-tagatofuranose 6-phosphate  (cytoplasm)

3. D-tagatose 6-phosphate 4-epimerase
   D-tagatofuranose 6-phosphate <-> D-fructose 6-phosphate  (cytoplasm)
   Note: added after the Biolog update (PR #149); D-tagatose_C Source

4. a-galactosidase (stachyose)
   H2O + stachyose -> D-galactose + raffinose  (cytoplasm)
   Note: metabolites observed in metabolomics data (PR #156)

5. stachyose synthase
   sucrose + stachyose -> 2 raffinose  (cytoplasm)
   Note: metabolites observed in metabolomics data (PR #156)